A KEGG organism pathway
Organism: Deinococcus deserti (Prokaryotes > Bacteria > Deinococcota > Deinococcus) (part 1 of 3)
Projected from a reference pathway through KEGG orthologs, so not all of it need apply to this organism.

Reaction sequence 1
Step 1: Pyruvate <=> (S)-2-Acetolactate. (S)-2-Acetolactate + CO2 <=> 2 Pyruvate (R00226, EC 2.2.1.6). Catalysed by acetolactate synthase I/II/III large subunit: ilvB (Deide_16810); acetolactate synthase I/III small subunit: ilvH (Deide_16820).
Step 2: (S)-2-Acetolactate <=> 3-Hydroxy-3-methyl-2-oxobutanoic acid (R05071, EC 1.1.1.86). Catalysed by ketol-acid reductoisomerase: ilvC (Deide_16830).
Step 3: 3-Hydroxy-3-methyl-2-oxobutanoic acid <=> (R)-2,3-Dihydroxy-3-methylbutanoate. (R)-2,3-Dihydroxy-3-methylbutanoate + NADP+ <=> 3-Hydroxy-3-methyl-2-oxobutanoic acid + NADPH + H+ (R04440, EC 1.1.1.86). Catalysed by ketol-acid reductoisomerase: ilvC.
Alternative to steps 2-3: (S)-2-Acetolactate => (R)-2,3-Dihydroxy-3-methylbutanoate. (R)-2,3-Dihydroxy-3-methylbutanoate + NADP+ <=> (S)-2-Acetolactate + NADPH + H+ (R04439, EC 1.1.1.86). Catalysed by ketol-acid reductoisomerase: ilvC.
Step 4: (R)-2,3-Dihydroxy-3-methylbutanoate <=> 3-Methyl-2-oxobutanoic acid. (R)-2,3-Dihydroxy-3-methylbutanoate <=> 3-Methyl-2-oxobutanoic acid + H2O (R04441, EC 4.2.1.9). Catalysed by dihydroxy-acid dehydratase: Deide_10590.
Step 5: 3-Methyl-2-oxobutanoic acid <=> L-Valine. L-Valine + 2-Oxoglutarate <=> 3-Methyl-2-oxobutanoic acid + L-Glutamate (R01214, EC 2.6.1.42). Catalysed by branched-chain amino acid aminotransferase: Deide_09200.
Step 6: New starting compound: 2-Oxobutanoate <=> (S)-2-Aceto-2-hydroxybutanoate. Pyruvate + 2-Oxobutanoate <=> (S)-2-Aceto-2-hydroxybutanoate + CO2 (R08648, EC 2.2.1.6). Catalysed by acetolactate synthase I/II/III large subunit: ilvB; acetolactate synthase I/III small subunit: ilvH.
Step 7: (S)-2-Aceto-2-hydroxybutanoate <=> (R)-3-Hydroxy-3-methyl-2-oxopentanoate (R05069, EC 1.1.1.86). Catalysed by ketol-acid reductoisomerase: ilvC.
Step 8: (R)-3-Hydroxy-3-methyl-2-oxopentanoate <=> (R)-2,3-Dihydroxy-3-methylpentanoate. (R)-2,3-Dihydroxy-3-methylpentanoate + NADP+ <=> (R)-3-Hydroxy-3-methyl-2-oxopentanoate + NADPH + H+ (R05068, EC 1.1.1.86). Catalysed by ketol-acid reductoisomerase: ilvC.
Step 9: (R)-2,3-Dihydroxy-3-methylpentanoate <=> (S)-3-Methyl-2-oxopentanoic acid. (R)-2,3-Dihydroxy-3-methylpentanoate <=> (S)-3-Methyl-2-oxopentanoic acid + H2O (R05070, EC 4.2.1.9). Catalysed by dihydroxy-acid dehydratase: Deide_10590.
Step 10: (S)-3-Methyl-2-oxopentanoic acid <=> L-Isoleucine. L-Isoleucine + 2-Oxoglutarate <=> (S)-3-Methyl-2-oxopentanoic acid + L-Glutamate (R02199, EC 2.6.1.42). Catalysed by branched-chain amino acid aminotransferase: Deide_09200.

Reaction sequence 2
Step 1: 5-Phospho-alpha-D-ribose 1-diphosphate <=> 1-(5-Phospho-D-ribosyl)-ATP. 1-(5-Phospho-D-ribosyl)-ATP + Diphosphate <=> ATP + 5-Phospho-alpha-D-ribose 1-diphosphate (R01071, EC 2.4.2.17). Catalysed by ATP phosphoribosyltransferase: hisG (Deide_12910); ATP phosphoribosyltransferase regulatory subunit: hisZ (Deide_12900).
Step 2: 1-(5-Phospho-D-ribosyl)-ATP <=> Phosphoribosyl-AMP. 1-(5-Phospho-D-ribosyl)-ATP + H2O <=> Phosphoribosyl-AMP + Diphosphate (R04035, EC 3.6.1.31). Catalysed by phosphoribosyl-AMP cyclohydrolase / phosphoribosyl-ATP pyrophosphohydrolase: hisI (Deide_17860).
Step 3: Phosphoribosyl-AMP <=> 5-(5-Phospho-D-ribosylaminoformimino)-1-(5-phosphoribosyl)-imidazole-4-carboxamide. Phosphoribosyl-AMP + H2O <=> 5-(5-Phospho-D-ribosylaminoformimino)-1-(5-phosphoribosyl)-imidazole-4-carboxamide (R04037, EC 3.5.4.19). Catalysed by phosphoribosyl-AMP cyclohydrolase / phosphoribosyl-ATP pyrophosphohydrolase: hisI.
Step 4: 5-(5-Phospho-D-ribosylaminoformimino)-1-(5-phosphoribosyl)-imidazole-4-carboxamide <=> N-(5'-Phospho-D-1'-ribulosylformimino)-5-amino-1-(5''-phospho-D-ribosyl)-4-imidazolecarboxamide (R04640, EC 5.3.1.16). Catalysed by phosphoribosyl isomerase A: Deide_20190.
Step 5: N-(5'-Phospho-D-1'-ribulosylformimino)-5-amino-1-(5''-phospho-D-ribosyl)-4-imidazolecarboxamide <=> D-erythro-1-(Imidazol-4-yl)glycerol 3-phosphate. N-(5'-Phospho-D-1'-ribulosylformimino)-5-amino-1-(5''-phospho-D-ribosyl)-4-imidazolecarboxamide + L-Glutamine <=> D-erythro-1-(Imidazol-4-yl)glycerol 3-phosphate + 1-(5'-Phosphoribosyl)-5-amino-4-imidazolecarboxamide + L-Glutamate (R04558, EC 4.3.2.10). Catalysed by imidazole glycerol-phosphate synthase subunit HisF: hisF (Deide_17850); imidazole glycerol-phosphate synthase subunit HisH: Deide_09190.
Step 6: D-erythro-1-(Imidazol-4-yl)glycerol 3-phosphate <=> 3-(Imidazol-4-yl)-2-oxopropyl phosphate. D-erythro-1-(Imidazol-4-yl)glycerol 3-phosphate <=> 3-(Imidazol-4-yl)-2-oxopropyl phosphate + H2O (R03457, EC 4.2.1.19). Catalysed by imidazoleglycerol-phosphate dehydratase: Deide_09180.
Step 7: 3-(Imidazol-4-yl)-2-oxopropyl phosphate <=> L-Histidinol phosphate. L-Histidinol phosphate + 2-Oxoglutarate <=> 3-(Imidazol-4-yl)-2-oxopropyl phosphate + L-Glutamate (R03243, EC 2.6.1.9). Catalysed by histidinol-phosphate aminotransferase: Deide_02400, hisC (Deide_2p01710).
Step 8: L-Histidinol phosphate <=> L-Histidinol. L-Histidinol phosphate + H2O <=> L-Histidinol + Orthophosphate (R03013, EC 3.1.3.15). Catalysed by histidinol-phosphatase (PHP family): Deide_07040.
Step 9: L-Histidinol <=> L-Histidinal. L-Histidinol + NAD+ <=> L-Histidinal + NADH + H+ (R03012, EC 1.1.1.23). Catalysed by histidinol dehydrogenase: hisD (Deide_03740).
Step 10: L-Histidinal <=> L-Histidine. L-Histidinal + H2O + NAD+ <=> L-Histidine + NADH + H+ (R01163, EC 1.1.1.23). Catalysed by histidinol dehydrogenase: hisD.

Reaction sequence 3
Step 1: D-Glyceraldehyde 3-phosphate + Pyruvate <=> 1-Deoxy-D-xylulose 5-phosphate. Pyruvate + D-Glyceraldehyde 3-phosphate <=> 1-Deoxy-D-xylulose 5-phosphate + CO2 (R05636, EC 2.2.1.7). Catalysed by 1-deoxy-D-xylulose-5-phosphate synthase: Deide_09430.
Step 2: 1-Deoxy-D-xylulose 5-phosphate <=> 2-C-Methyl-D-erythritol 4-phosphate. 2-C-Methyl-D-erythritol 4-phosphate + NADP+ <=> 1-Deoxy-D-xylulose 5-phosphate + NADPH + H+ (R05688, EC 1.1.1.267). Catalysed by 1-deoxy-D-xylulose-5-phosphate reductoisomerase: dxr (Deide_13230).
Step 3: 2-C-Methyl-D-erythritol 4-phosphate <=> 4-(Cytidine 5'-diphospho)-2-C-methyl-D-erythritol. 2-C-Methyl-D-erythritol 4-phosphate + CTP <=> 4-(Cytidine 5'-diphospho)-2-C-methyl-D-erythritol + Diphosphate (R05633, EC 2.7.7.60). Catalysed by 2-C-methyl-D-erythritol 4-phosphate cytidylyltransferase: Deide_00250.
Step 4: 4-(Cytidine 5'-diphospho)-2-C-methyl-D-erythritol <=> 2-Phospho-4-(cytidine 5'-diphospho)-2-C-methyl-D-erythritol. 4-(Cytidine 5'-diphospho)-2-C-methyl-D-erythritol + ATP <=> 2-Phospho-4-(cytidine 5'-diphospho)-2-C-methyl-D-erythritol + ADP (R05634, EC 2.7.1.148). Catalysed by 4-diphosphocytidyl-2-C-methyl-D-erythritol kinase: Deide_00260.
Step 5: 2-Phospho-4-(cytidine 5'-diphospho)-2-C-methyl-D-erythritol <=> 2-C-Methyl-D-erythritol 2,4-cyclodiphosphate. 2-Phospho-4-(cytidine 5'-diphospho)-2-C-methyl-D-erythritol <=> 2-C-Methyl-D-erythritol 2,4-cyclodiphosphate + CMP (R05637, EC 4.6.1.12). Catalysed by 2-C-methyl-D-erythritol 2,4-cyclodiphosphate synthase: ispF (Deide_02620).
Step 6: 2-C-Methyl-D-erythritol 2,4-cyclodiphosphate <=> 1-Hydroxy-2-methyl-2-butenyl 4-diphosphate. 2-C-Methyl-D-erythritol 2,4-cyclodiphosphate + 2 Reduced ferredoxin <=> 1-Hydroxy-2-methyl-2-butenyl 4-diphosphate + H2O + 2 Oxidized ferredoxin (R08689, EC 1.17.7.1). Catalysed by (E)-4-hydroxy-3-methylbut-2-enyl-diphosphate synthase: ispG (Deide_12150). Alternatively: 1-Hydroxy-2-methyl-2-butenyl 4-diphosphate + H2O + Oxidized flavodoxin <=> 2-C-Methyl-D-erythritol 2,4-cyclodiphosphate + Reduced flavodoxin (R10859, EC 1.17.7.3). Catalysed by (E)-4-hydroxy-3-methylbut-2-enyl-diphosphate synthase: ispG.
Step 7: 1-Hydroxy-2-methyl-2-butenyl 4-diphosphate <=> Isopentenyl diphosphate. 1-Hydroxy-2-methyl-2-butenyl 4-diphosphate + 2 Reduced ferredoxin + 2 H+ <=> Isopentenyl diphosphate + 2 Oxidized ferredoxin + H2O (R05884, EC 1.17.7.4). Catalysed by 4-hydroxy-3-methylbut-2-en-1-yl diphosphate reductase: Deide_10440.
Step 8: Isopentenyl diphosphate <=> Dimethylallyl diphosphate (R01123, EC 5.3.3.2). Catalysed by isopentenyl-diphosphate Delta-isomerase: Deide_09340.

Reaction sequence 4
Step 1: Chorismate <=> Anthranilate. Chorismate + Ammonia <=> Anthranilate + Pyruvate + H2O (R00985, EC 4.1.3.27). Catalysed by anthranilate synthase component I: Deide_08990; anthranilate synthase component II: Deide_09000. Alternatively: Chorismate + L-Glutamine <=> Anthranilate + Pyruvate + L-Glutamate (R00986, EC 4.1.3.27). Catalysed by anthranilate synthase component I: Deide_08990; anthranilate synthase component II: Deide_09000.
Step 2: Anthranilate <=> N-(5-Phospho-D-ribosyl)anthranilate. N-(5-Phospho-D-ribosyl)anthranilate + Diphosphate <=> Anthranilate + 5-Phospho-alpha-D-ribose 1-diphosphate (R01073, EC 2.4.2.18). Catalysed by anthranilate phosphoribosyltransferase: Deide_09010.
Step 3: N-(5-Phospho-D-ribosyl)anthranilate <=> 1-(2-Carboxyphenylamino)-1-deoxy-D-ribulose 5-phosphate (R03509, EC 5.3.1.24). Catalysed by phosphoribosylanthranilate isomerase: trpF (Deide_23321); phosphoribosyl isomerase A: Deide_20190.
Step 4: 1-(2-Carboxyphenylamino)-1-deoxy-D-ribulose 5-phosphate <=> Indoleglycerol phosphate. 1-(2-Carboxyphenylamino)-1-deoxy-D-ribulose 5-phosphate <=> Indoleglycerol phosphate + CO2 + H2O (R03508, EC 4.1.1.48). Catalysed by indole-3-glycerol phosphate synthase: Deide_14140.
Step 5: Indoleglycerol phosphate <=> L-Tryptophan. L-Serine + Indoleglycerol phosphate <=> L-Tryptophan + D-Glyceraldehyde 3-phosphate + H2O (R02722, EC 4.2.1.20). Catalysed by tryptophan synthase alpha chain: Deide_11750; tryptophan synthase beta chain: Deide_11760.

Reaction sequence 5
Step 1: Acetyl-CoA + Oxaloacetate <=> Citrate. Citrate + CoA <=> Acetyl-CoA + H2O + Oxaloacetate (R00351, EC 2.3.3.1, 2.3.3.5). Catalysed by citrate synthase: gltA (Deide_06150).
Step 2: Citrate <=> cis-Aconitate. Citrate <=> cis-Aconitate + H2O (R01325, EC 4.2.1.3). Catalysed by aconitate hydratase: acn (Deide_07920).
Step 3: cis-Aconitate <=> Isocitrate. Isocitrate <=> cis-Aconitate + H2O (R01900, EC 4.2.1.3). Catalysed by aconitate hydratase: acn.
Step 4: Isocitrate <=> Glyoxylate. Isocitrate <=> Succinate + Glyoxylate (R00479, EC 4.1.3.1). Catalysed by isocitrate/methylisocitrate lyase: Deide_11980.
Step 5: Acetyl-CoA + Glyoxylate <=> (S)-Malate. (S)-Malate + CoA <=> Acetyl-CoA + H2O + Glyoxylate (R00472, EC 2.3.3.9). Catalysed by malate synthase: Deide_11990.
Step 6: (S)-Malate <=> Oxaloacetate. (S)-Malate + NAD+ <=> Oxaloacetate + NADH + H+ (R00342, EC 1.1.1.37). Catalysed by malate dehydrogenase: mdh (Deide_20240).

Reaction sequence 6
Step 1: L-Aspartate <=> 4-Phospho-L-aspartate. ATP + L-Aspartate <=> ADP + 4-Phospho-L-aspartate (R00480, EC 2.7.2.4). Catalysed by aspartate kinase: Deide_11430.
Step 2: 4-Phospho-L-aspartate <=> L-Aspartate 4-semialdehyde. L-Aspartate 4-semialdehyde + Orthophosphate + NADP+ <=> 4-Phospho-L-aspartate + NADPH + H+ (R02291, EC 1.2.1.11). Catalysed by aspartate-semialdehyde dehydrogenase: asd (Deide_15740).
Step 3: L-Aspartate 4-semialdehyde <=> L-Homoserine. L-Homoserine + NAD+ <=> L-Aspartate 4-semialdehyde + NADH + H+ (R01773, EC 1.1.1.3). Catalysed by homoserine dehydrogenase: Deide_15930. Alternatively: L-Homoserine + NADP+ <=> L-Aspartate 4-semialdehyde + NADPH + H+ (R01775, EC 1.1.1.3). Catalysed by homoserine dehydrogenase: Deide_15930.
Step 4: L-Homoserine <=> O-Phospho-L-homoserine. ATP + L-Homoserine <=> ADP + O-Phospho-L-homoserine (R01771, EC 2.7.1.39). Catalysed by homoserine kinase: Deide_01260.
Step 5: O-Phospho-L-homoserine <=> L-Threonine. O-Phospho-L-homoserine + H2O <=> L-Threonine + Orthophosphate (R01466, EC 4.2.3.1). Catalysed by threonine synthase: Deide_01270.

Reaction sequence 7 (genes listed for only part of it)
Step 1: Geranylgeranyl diphosphate <=> Prephytoene diphosphate. 2 Geranylgeranyl diphosphate <=> Diphosphate + Prephytoene diphosphate (R02065, EC 2.5.1.32). Catalysed by 15-cis-phytoene synthase: crtB (Deide_2p01160).
Step 2: Prephytoene diphosphate <=> 15-cis-Phytoene. Prephytoene diphosphate <=> Diphosphate + 15-cis-Phytoene (R04218, EC 2.5.1.32). Catalysed by 15-cis-phytoene synthase: crtB.
Step 3: 15-cis-Phytoene <=> 15,9'-dicis-Phytofluene. Reaction R09653. No gene is listed for this step.
Step 4: 15,9'-dicis-Phytofluene <=> 9,15,9'-tricis-zeta-Carotene. Reaction R09654. No gene is listed for this step.
Step 5: 9,15,9'-tricis-zeta-Carotene <=> 9,9'-dicis-zeta-Carotene. Reaction R09655. No gene is listed for this step.
Step 6: 9,9'-dicis-zeta-Carotene <=> 7,9,9'-tricis-Neurosporene. Reaction R09656. No gene is listed for this step.
Step 7: 7,9,9'-tricis-Neurosporene <=> 7,9,7',9'-tetracis-Lycopene. Reaction R09658. No gene is listed for this step.
Step 8: 7,9,7',9'-tetracis-Lycopene <=> Lycopene. Reaction R07512. No gene is listed for this step.
Step 9: From the product of step 2: 15-cis-Phytoene <=> all-trans-Phytofluene. 15-cis-Phytoene + Acceptor <=> all-trans-Phytofluene + Reduced acceptor (R09692, EC 1.3.99.28, 1.3.99.29, 1.3.99.31). Catalysed by phytoene desaturase: Deide_2p01170.
Step 10: all-trans-Phytofluene <=> all-trans-zeta-Carotene. all-trans-Phytofluene + Acceptor <=> all-trans-zeta-Carotene + Reduced acceptor (R04787, EC 1.3.99.28, 1.3.99.29, 1.3.99.31). Catalysed by phytoene desaturase: Deide_2p01170.
Step 11: all-trans-zeta-Carotene <=> all-trans-Neurosporene. all-trans-zeta-Carotene + Reduced acceptor + Oxygen <=> all-trans-Neurosporene + 2 H2O + Acceptor (R04798, EC 1.3.99.26, 1.3.99.28, 1.3.99.31). Catalysed by phytoene desaturase: Deide_2p01170.
Step 12: all-trans-Neurosporene <=> Lycopene. all-trans-Neurosporene + Reduced acceptor + Oxygen <=> Lycopene + Acceptor + 2 H2O (R04800, EC 1.3.99.26, 1.3.99.31). Catalysed by phytoene desaturase: Deide_2p01170.

Reaction sequence 8
Step 1: D-Glucose 1-phosphate <=> ADP-glucose. ATP + D-Glucose 1-phosphate <=> Diphosphate + ADP-glucose (R00948, EC 2.7.7.27). Catalysed by glucose-1-phosphate adenylyltransferase: Deide_11310, glgC (Deide_17490).
Step 2: ADP-glucose <=> Amylose. ADP-glucose + Amylose <=> ADP + Amylose (R02421, EC 2.4.1.21). Catalysed by starch synthase: glgA (Deide_17340).
Step 3: Amylose <=> Starch (R02110, EC 2.4.1.18). Catalysed by 1,4-alpha-glucan branching enzyme: Deide_09210.
Step 4: Starch <=> Maltodextrin. Starch + n H2O <=> (n+1) Maltodextrin (R11261, EC 3.2.1.68). Catalysed by isoamylase: glgX (Deide_16560), iam (Deide_3p01700).
Step 5: Maltodextrin <=> 1-alpha-D-[(1->4)-alpha-D-Glucosyl](n-1)-alpha-D-glucopyranoside (R01824, EC 5.4.99.15). Catalysed by (1->4)-alpha-D-glucan 1-alpha-D-glucosylmutase: Deide_16570.
Step 6: 1-alpha-D-[(1->4)-alpha-D-Glucosyl](n-1)-alpha-D-glucopyranoside <=> alpha,alpha-Trehalose. 1-alpha-D-[(1->4)-alpha-D-Glucosyl](n-1)-alpha-D-glucopyranoside + H2O <=> alpha,alpha-Trehalose + Maltodextrin (R11256, EC 3.2.1.141). Catalysed by maltooligosyltrehalose trehalohydrolase: Deide_2p01290.

Reaction sequence 9
Step 1: L-Valine <=> 3-Methyl-2-oxobutanoic acid. Reaction R01214 (Deide_09200), as in step 5 of reaction sequence 1.
Step 2: 3-Methyl-2-oxobutanoic acid <=> 2-Dehydropantoate. 5,10-Methylenetetrahydrofolate + 3-Methyl-2-oxobutanoic acid + H2O <=> Tetrahydrofolate + 2-Dehydropantoate (R01226, EC 2.1.2.11). Catalysed by 3-methyl-2-oxobutanoate hydroxymethyltransferase: panB (Deide_18280).
Step 3: 2-Dehydropantoate <=> (R)-Pantoate. (R)-Pantoate + NADP+ <=> 2-Dehydropantoate + NADPH + H+ (R02472, EC 1.1.1.169). Catalysed by 2-dehydropantoate 2-reductase: Deide_3p00640.
Step 4: New starting compound: L-Aspartate <=> beta-Alanine. L-Aspartate <=> beta-Alanine + CO2 (R00489, EC 4.1.1.11). Catalysed by aspartate 1-decarboxylase: Deide_08220.
Step 5: (R)-Pantoate + beta-Alanine <=> Pantothenate. ATP + (R)-Pantoate + beta-Alanine <=> AMP + Diphosphate + Pantothenate (R02473, EC 6.3.2.1). Catalysed by pantoate--beta-alanine ligase: panC (Deide_07640).

Reaction sequence 10
Step 1: 3-Methyl-2-oxobutanoic acid + Acetyl-CoA <=> alpha-Isopropylmalate. alpha-Isopropylmalate + CoA <=> Acetyl-CoA + 3-Methyl-2-oxobutanoic acid + H2O (R01213, EC 2.3.3.13). Catalysed by 2-isopropylmalate synthase: leuA (Deide_16870).
Step 2: alpha-Isopropylmalate <=> (2R,3S)-3-Isopropylmalate. alpha-Isopropylmalate <=> 2-Isopropylmaleate + H2O (R03968, EC 4.2.1.33). Catalysed by 3-isopropylmalate/(R)-2-methylmalate dehydratase large subunit: Deide_12420; 3-isopropylmalate/(R)-2-methylmalate dehydratase small subunit: Deide_12400. Then: (2R,3S)-3-Isopropylmalate <=> 2-Isopropylmaleate + H2O (R04001, EC 4.2.1.33). Catalysed by 3-isopropylmalate/(R)-2-methylmalate dehydratase large subunit: Deide_12420; 3-isopropylmalate/(R)-2-methylmalate dehydratase small subunit: Deide_12400.
Step 3: (2R,3S)-3-Isopropylmalate => 4-Methyl-2-oxopentanoate. (2R,3S)-3-Isopropylmalate + NAD+ <=> (2S)-2-Isopropyl-3-oxosuccinate + NADH + H+ (R04426, EC 1.1.1.85). Catalysed by 3-isopropylmalate dehydrogenase: leuB (Deide_12390). Then: 4-Methyl-2-oxopentanoate + CO2 <=> (2S)-2-Isopropyl-3-oxosuccinate (R01652). Non-enzymatic.

Reaction sequence 11
Step 1: D-Glucose 1-phosphate <=> dTDP-glucose. dTTP + D-Glucose 1-phosphate <=> Diphosphate + dTDP-glucose (R02328, EC 2.7.7.24). Catalysed by glucose-1-phosphate thymidylyltransferase: Deide_19230, rmlA (Deide_20316), Deide_2p00200.
Step 2: dTDP-glucose <=> dTDP-4-oxo-6-deoxy-D-glucose. dTDP-glucose <=> dTDP-4-oxo-6-deoxy-D-glucose + H2O (R06513, EC 4.2.1.46). Catalysed by dTDP-glucose 4,6-dehydratase: Deide_20317.
Step 3: dTDP-4-oxo-6-deoxy-D-glucose <=> dTDP-4-dehydro-beta-L-rhamnose (R06514, EC 5.1.3.13). Catalysed by dTDP-4-dehydrorhamnose 3,5-epimerase: Deide_20315.
Step 4: dTDP-4-dehydro-beta-L-rhamnose <=> dTDP-L-rhamnose. dTDP-L-rhamnose + NADP+ <=> dTDP-4-dehydro-beta-L-rhamnose + NADPH + H+ (R02777, EC 1.1.1.133). Catalysed by dTDP-4-dehydrorhamnose reductase: Deide_20253, Deide_2p00360.

Reaction sequence 12
Step 1: Dimethylallyl diphosphate + Isopentenyl diphosphate <=> Geranyl diphosphate. Dimethylallyl diphosphate + Isopentenyl diphosphate <=> Diphosphate + Geranyl diphosphate (R01658, EC 2.5.1.1). Catalysed by geranylgeranyl diphosphate synthase, type II: Deide_14230.
Step 2: Geranyl diphosphate + Isopentenyl diphosphate <=> trans,trans-Farnesyl diphosphate. Geranyl diphosphate + Isopentenyl diphosphate <=> Diphosphate + trans,trans-Farnesyl diphosphate (R02003, EC 2.5.1.10). Catalysed by geranylgeranyl diphosphate synthase, type II: Deide_14230.
Step 3: trans,trans-Farnesyl diphosphate + Isopentenyl diphosphate <=> Geranylgeranyl diphosphate. trans,trans-Farnesyl diphosphate + Isopentenyl diphosphate <=> Diphosphate + Geranylgeranyl diphosphate (R02061, EC 2.5.1.29). Catalysed by geranylgeranyl diphosphate synthase, type II: Deide_14230.

Reaction sequence 13 (genes listed for only part of it)
Step 1: L-Glutamate <=> L-Glutamyl-tRNA(Glu). tRNA(Glu) + L-Glutamate + ATP <=> L-Glutamyl-tRNA(Glu) + Diphosphate + AMP (R05578, EC 6.1.1.17). Catalysed by glutamyl-tRNA synthetase: Deide_11761, gltX (Deide_15640).
Step 2: L-Glutamyl-tRNA(Glu) <=> (S)-4-Amino-5-oxopentanoate. L-Glutamyl-tRNA(Glu) + NADPH + H+ <=> (S)-4-Amino-5-oxopentanoate + tRNA(Glu) + NADP+ (R04109, EC 1.2.1.70). Catalysed by glutamyl-tRNA reductase: hemA (Deide_19150).
Step 3: (S)-4-Amino-5-oxopentanoate <=> 5-Aminolevulinate. 5-Aminolevulinate <=> (S)-4-Amino-5-oxopentanoate (R02272, EC 5.4.3.8). Catalysed by glutamate-1-semialdehyde 2,1-aminomutase: hemL (Deide_15910).
Step 4: 5-Aminolevulinate <=> Porphobilinogen. 2 5-Aminolevulinate <=> Porphobilinogen + 2 H2O (R00036, EC 4.2.1.24). Catalysed by porphobilinogen synthase: Deide_12480.
Step 5: Porphobilinogen <=> Hydroxymethylbilane. 4 Porphobilinogen + H2O <=> Hydroxymethylbilane + 4 Ammonia (R00084, EC 2.5.1.61). Catalysed by hydroxymethylbilane synthase: hemC (Deide_01510).
Step 6: Hydroxymethylbilane <=> Uroporphyrinogen III. Hydroxymethylbilane <=> Uroporphyrinogen III + H2O (R03165, EC 4.2.1.75). Catalysed by uroporphyrinogen-III synthase: Deide_18180; uroporphyrinogen III methyltransferase / synthase: hemD (Deide_19180).
Step 7: Uroporphyrinogen III <=> Coproporphyrinogen III. Uroporphyrinogen III <=> Coproporphyrinogen III + 4 CO2 (R03197, EC 4.1.1.37). Catalysed by uroporphyrinogen decarboxylase: hemE (Deide_05300).
Step 8: Coproporphyrinogen III <=> Protoporphyrinogen IX. Reaction R03220 or R06895. No gene is listed for this step.
Step 9: Protoporphyrinogen IX <=> Protoporphyrin. Protoporphyrinogen IX + 3 Oxygen <=> Protoporphyrin + 3 Hydrogen peroxide (R03222, EC 1.3.3.4). Catalysed by protoporphyrinogen/coproporphyrinogen III oxidase: hemY (Deide_05280).
Step 10: Protoporphyrin <=> Heme. Protoporphyrin + Fe2+ <=> Heme + 2 H+ (R00310, EC 4.98.1.1). Catalysed by protoporphyrin/coproporphyrin ferrochelatase: hemH (Deide_05290).

Reaction sequence 14 (genes listed for only part of it)
Step 1: GTP <=> 2,5-Diamino-6-(5-phospho-D-ribosylamino)pyrimidin-4(3H)-one. GTP + 4 H2O <=> Formate + 2,5-Diamino-6-(5-phospho-D-ribosylamino)pyrimidin-4(3H)-one + 2 Orthophosphate (R00425, EC 3.5.4.25). Catalysed by 3,4-dihydroxy 2-butanone 4-phosphate synthase / GTP cyclohydrolase II: ribAB (Deide_02250).
Step 2: 2,5-Diamino-6-(5-phospho-D-ribosylamino)pyrimidin-4(3H)-one <=> 5-Amino-6-(5'-phosphoribosylamino)uracil. 2,5-Diamino-6-(5-phospho-D-ribosylamino)pyrimidin-4(3H)-one + H2O <=> 5-Amino-6-(5'-phosphoribosylamino)uracil + Ammonia (R03459, EC 3.5.4.26). Catalysed by diaminohydroxyphosphoribosylaminopyrimidine deaminase / 5-amino-6-(5-phosphoribosylamino)uracil reductase: ribD (Deide_02270).
Step 3: 5-Amino-6-(5'-phosphoribosylamino)uracil <=> 5-Amino-6-(5'-phospho-D-ribitylamino)uracil. 5-Amino-6-(5'-phospho-D-ribitylamino)uracil + NADP+ <=> 5-Amino-6-(5'-phosphoribosylamino)uracil + NADPH + H+ (R03458, EC 1.1.1.193). Catalysed by diaminohydroxyphosphoribosylaminopyrimidine deaminase / 5-amino-6-(5-phosphoribosylamino)uracil reductase: ribD.
Step 4: 5-Amino-6-(5'-phospho-D-ribitylamino)uracil <=> 5-Amino-6-(1-D-ribitylamino)uracil. Reaction R07280. No gene is listed for this step.
Step 5: New starting compound: D-Ribulose 5-phosphate <=> L-3,4-Dihydroxybutan-2-one 4-phosphate. D-Ribulose 5-phosphate <=> L-3,4-Dihydroxybutan-2-one 4-phosphate + Formate (R07281, EC 4.1.99.12). Catalysed by 3,4-dihydroxy 2-butanone 4-phosphate synthase / GTP cyclohydrolase II: ribAB.
Step 6: 5-Amino-6-(1-D-ribitylamino)uracil + L-3,4-Dihydroxybutan-2-one 4-phosphate <=> 6,7-Dimethyl-8-(D-ribityl)lumazine. 5-Amino-6-(1-D-ribitylamino)uracil + L-3,4-Dihydroxybutan-2-one 4-phosphate <=> 6,7-Dimethyl-8-(D-ribityl)lumazine + 2 H2O + Orthophosphate (R04457, EC 2.5.1.78). Catalysed by 6,7-dimethyl-8-ribityllumazine synthase: Deide_02240.
Step 7: 6,7-Dimethyl-8-(D-ribityl)lumazine <=> Riboflavin. 2 6,7-Dimethyl-8-(D-ribityl)lumazine <=> Riboflavin + 5-Amino-6-(1-D-ribitylamino)uracil (R00066, EC 2.5.1.9). Catalysed by riboflavin synthase: Deide_02260.
Step 8: Riboflavin <=> FMN. ATP + Riboflavin <=> ADP + FMN (R00549, EC 2.7.1.26). Catalysed by riboflavin kinase / FMN adenylyltransferase: ribF (Deide_17710).
Step 9: FMN <=> FAD. ATP + FMN <=> Diphosphate + FAD (R00161, EC 2.7.7.2). Catalysed by riboflavin kinase / FMN adenylyltransferase: ribF.

Reaction sequence 15 (genes listed for only part of it)
Step 1: L-Glutamyl-tRNA(Glu) <=> (S)-4-Amino-5-oxopentanoate. Reaction R04109 (hemA), as in step 2 of reaction sequence 13.
Step 2: (S)-4-Amino-5-oxopentanoate <=> 5-Aminolevulinate. Reaction R02272 (hemL), as in step 3 of reaction sequence 13.
Step 3: 5-Aminolevulinate <=> Porphobilinogen. Reaction R00036 (Deide_12480), as in step 4 of reaction sequence 13.
Step 4: Porphobilinogen <=> Hydroxymethylbilane. Reaction R00084 (hemC), as in step 5 of reaction sequence 13.
Step 5: Hydroxymethylbilane <=> Uroporphyrinogen III. Reaction R03165 (Deide_18180, hemD), as in step 6 of reaction sequence 13.
Step 6: Uroporphyrinogen III <=> Precorrin 2. 2 S-Adenosyl-L-methionine + Uroporphyrinogen III <=> 2 S-Adenosyl-L-homocysteine + Precorrin 2 (R03194, EC 2.1.1.107). Catalysed by uroporphyrinogen III methyltransferase / synthase: hemD.
Step 7: Precorrin 2 <=> Sirohydrochlorin. Precorrin 2 + NAD+ <=> Sirohydrochlorin + NADH + H+ (R03947, EC 1.3.1.76). Catalysed by precorrin-2 dehydrogenase: Deide_19160.
Step 8: Sirohydrochlorin <=> Siroheme. Reaction R02864. No gene is listed for this step.

Reaction sequence 16
Step 1: Phosphoenolpyruvate + D-Erythrose 4-phosphate <=> 2-Dehydro-3-deoxy-D-arabino-heptonate 7-phosphate. Phosphoenolpyruvate + D-Erythrose 4-phosphate + H2O <=> 2-Dehydro-3-deoxy-D-arabino-heptonate 7-phosphate + Orthophosphate (R01826, EC 2.5.1.54). Catalysed by 3-deoxy-7-phosphoheptulonate synthase: Deide_18470; 3-deoxy-7-phosphoheptulonate synthase / chorismate mutase: aroA (Deide_05640).

Name of this pathway: Biosynthesis of secondary metabolites - Deinococcus deserti
KEGG pathway ddr01110
Class: Pathway map
